One subsystem of Shuttleworthia_0 (cgj-tang/MAMBO_MCMC_run), a genome-scale metabolic model of an organism or community that the file does not name: 10 reactions and 11 genes.
The model file names no subsystems; reactions are grouped by the subsystem or pathway that their identifiers have in BiGG, VMH, KEGG or MetaCyc, so a group may be only a fragment of its pathway.

1. O-Acetyl-L-homoserine acetate-lyase (adding methanethiol)
   H2S2O3 + O-Acetyl-L-homoserine + trdrd => Acetate + Sulfite + Homocysteine + trdox  (cytosol_0)
   Genes: (kb|g.2652.peg.1776) or (kb|g.2652.peg.339) or (kb|g.2652.peg.116)

2. 5-Methyltetrahydrofolate:L-homocysteine S-methyltransferase, EC 2.1.1.13
   Homocysteine + 5-Methyltetrahydrofolate <=> L-Methionine + Tetrahydrofolate  (cytosol_0)
   Genes: (kb|g.2652.peg.175) or (kb|g.2652.peg.288)

3. ATP:L-methione S-adenosyltransferase, EC 2.5.1.6
   H2O + ATP + L-Methionine <=> Phosphate + PPi + S-Adenosyl-L-methionine  (cytosol_0)
   Genes: kb|g.2652.peg.759

4. S-Adenosyl-L-homocysteine hydrolase, EC 3.3.1.1
   H2O + S-Adenosyl-homocysteine <=> Homocysteine + Adenosine  (cytosol_0)
   Genes: kb|g.2652.peg.597

5. O-Acetyl-L-homoserine acetate-lyase (adding methanethiol), EC 2.5.1.49, 4.2.99.10
   H2S + O-Acetyl-L-homoserine => Acetate + H+ + Homocysteine  (cytosol_0)
   Genes: (kb|g.2652.peg.1776) or (kb|g.2652.peg.339) or (kb|g.2652.peg.116)

6. Succinyl-CoA:L-homoserine O-succinyltransferase, EC 2.3.1.46
   Succinyl-CoA + L-Homoserine => CoA + O-Succinyl-L-homoserine  (cytosol_0)
   Genes: kb|g.2652.peg.1424

7. O-Succinyl-L-homoserine succinate-lyase (adding cysteine), EC 2.5.1.-, 2.5.1.48
   H2S + O-Succinyl-L-homoserine => Succinate + H+ + Homocysteine  (cytosol_0)
   Genes: (kb|g.2652.peg.1776) or (kb|g.2652.peg.339) or (kb|g.2652.peg.116)

8. 5-Methylthio-5-deoxy-D-ribose-1-phosphate ketol-isomerase, EC 5.3.1.23
   methylthioribose-1-phosphate <=> methylthioribulose-1-phosphate  (cytosol_0)
   Genes: kb|g.2652.peg.52

9. serine O-acetyltransferase, EC 2.3.1.30
   Acetyl-CoA + L-Serine => CoA + O-Acetyl-L-serine  (cytosol_0)
   Genes: kb|g.2652.peg.512

10. O3-Acetyl-L-serine acetate-lyase (adding hydrogen sulfide), EC 2.5.1.47, 2.5.1.65
   H2S + O-Acetyl-L-serine => Acetate + H+ + L-Cysteine  (cytosol_0)
   Genes: kb|g.2652.peg.1762

Subsystem: Cysteine and methionine metabolism